Cardiolipin Biosynthesis CL(13:0/i-15:0/i-15:0/i-19:0) (SMP0272309)

Organism: Mus musculus
Category: Metabolite Pathway / Metabolic

Summary:
Cardiolipin (CL) is an important component of the inner mitochondrial membrane where it constitutes about 20% of the total lipid composition. It is essential for the optimal function of numerous enzymes that are involved in mitochondrial energy metabolism (Wikipedia). Cardiolipin biosynthesis occurs mainly in the mitochondria, but there also exists an alternative synthesis route for CDP-diacylglycerol that takes place in the endoplasmic reticulum. This second route may supplement this pathway. All membrane-localized enzymes are coloured dark green in the image. First, dihydroxyacetone phosphate (or glycerone phosphate) from glycolysis is used by the cytosolic enzyme glycerol-3-phosphate dehydrogenase [NAD(+)] to synthesize sn-glycerol 3-phosphate. Second, the mitochondrial outer membrane enzyme glycerol-3-phosphate acyltransferase esterifies an acyl-group to the sn-1 position of sn-glycerol 3-phosphate to form 1-acyl-sn-glycerol 3-phosphate (lysophosphatidic acid or LPA). Third, the enzyme 1-acyl-sn-glycerol-3-phosphate acyltransferase converts LPA into phosphatidic acid (PA or 1,2-diacyl-sn-glycerol 3-phosphate) by esterifying an acyl-group to the sn-2 position of the glycerol backbone. PA is then transferred to the inner mitochondrial membrane to continue cardiolipin synthesis. Fourth, magnesium-dependent phosphatidate cytidylyltransferase catalyzes the conversion of PA into CDP-diacylglycerol. Fifth, CDP-diacylglycerol--glycerol-3-phosphate 3-phosphatidyltransferase synthesizes phosphatidylglycerophosphate (PGP). Sixth, phosphatidylglycerophosphatase and protein-tyrosine phosphatase dephosphorylates PGP to form phosphatidylglycerol (PG). Last, cardiolipin synthase catalyzes the synthesis of cardiolipin by transferring a phosphatidyl group from a second CDP-diacylglycerol to PG. It requires a divalent metal cation cofactor.

References:
PMID 3027100, PMID 3755721, PMID 3015943, PMID 1721057, PMID 16682971, PMID 16141072